Vitamins and Cofactor Biosynthesis in Pseudomonas putida KT2440
Subsystem of 260223_iJN1463_updated_6 (AzizBenA/iJN1463_plastic_producer), a genome-scale metabolic model of Pseudomonas putida KT2440. It holds 3 reactions and 3 genes.
The model file names no subsystems; reactions are grouped by the subsystem or pathway that their identifiers have in BiGG, VMH, KEGG or MetaCyc, so a group may be only a fragment of its pathway.

- 2 Cob(II)yrinate a,c diamide + Nicotinamide adenine dinucleotide - reduced -> 2 Cob(I)yrinate a,c diamide + H+ + Nicotinamide adenine dinucleotide in the cytosol. Cob(II)yrinic acid a,c-diamide reductase, encoded by bluB [PP_1674]. MetaNetX MNXR96983.
- Adenosyl-cobyric acid + 1-Aminopropan-2-ol + ATP -> Adenosyl cobinamide + ADP + H+ + Phosphate in the cytosol. Adenosylcobinamide-phosphate synthase (EC 6.3.1.10), encoded by cobC [PP_1676] and cobD [PP_1675]. KEGG R07302; MetaNetX MNXR95438.
- Adenosyl-cobyric acid + D-1-Aminopropan-2-ol O-phosphate + ATP -> Adenosyl cobinamide phosphate + ADP + H+ + Phosphate in the cytosol. Adenosylcobinamide-phosphate synthase (EC 6.3.1.10), encoded by cobC [PP_1676] and cobD [PP_1675]. Rhea 21896, 21898; KEGG R06529; MetaNetX MNXR95439.